Microbial metabolism in diverse environments - Glutamicibacter halophytocola (part 1 of 2)
KEGG pathway gar01120
Organism: Glutamicibacter halophytocola (Prokaryotes > Bacteria > Actinomycetota > Glutamicibacter)
Derived from the reference map by orthology, which does not show that the pathway is active here.
Class: Pathway map

Pentose phosphate pathway (Pentose phosphate cycle) (module M00004, complete in this genome)
1) beta-D-Glucose 6-phosphate <=> D-Glucono-1,5-lactone 6-phosphate. beta-D-Glucose 6-phosphate + NADP+ <=> D-Glucono-1,5-lactone 6-phosphate + NADPH + H+ (R02736, EC 1.1.1.363, 1.1.1.49). Catalysed by glucose-6-phosphate 1-dehydrogenase: AOZ07_09805. Alternatively: beta-D-Glucose 6-phosphate + NAD+ <=> D-Glucono-1,5-lactone 6-phosphate + NADH + H+ (R10907, EC 1.1.1.363). Catalysed by glucose-6-phosphate 1-dehydrogenase: AOZ07_09805.
2) D-Glucono-1,5-lactone 6-phosphate <=> 6-Phospho-D-gluconate. D-Glucono-1,5-lactone 6-phosphate + H2O <=> 6-Phospho-D-gluconate (R02035, EC 3.1.1.31). Catalysed by 6-phosphogluconolactonase: AOZ07_09815.
3) 6-Phospho-D-gluconate <=> D-Ribulose 5-phosphate. 6-Phospho-D-gluconate + NADP+ <=> D-Ribulose 5-phosphate + CO2 + NADPH + H+ (R01528, EC 1.1.1.44). Catalysed by 6-phosphogluconate dehydrogenase: AOZ07_08030. Alternatively: 6-Phospho-D-gluconate + NAD+ <=> D-Ribulose 5-phosphate + CO2 + NADH + H+ (R10221, EC 1.1.1.343). Catalysed by 6-phosphogluconate dehydrogenase: AOZ07_08030.
4) D-Ribulose 5-phosphate <=> D-Xylulose 5-phosphate (R01529, EC 5.1.3.1). Catalysed by ribulose-phosphate 3-epimerase: AOZ07_10185.
5) From the product of step 3: D-Ribulose 5-phosphate <=> D-Ribose 5-phosphate. D-Ribose 5-phosphate <=> D-Ribulose 5-phosphate (R01056, EC 5.3.1.6). Catalysed by ribose 5-phosphate isomerase B: AOZ07_09635.
6) D-Ribose 5-phosphate + D-Xylulose 5-phosphate <=> Sedoheptulose 7-phosphate + D-Glyceraldehyde 3-phosphate. Sedoheptulose 7-phosphate + D-Glyceraldehyde 3-phosphate <=> D-Ribose 5-phosphate + D-Xylulose 5-phosphate (R01641, EC 2.2.1.1). Catalysed by transketolase: AOZ07_09790.
7) Sedoheptulose 7-phosphate + D-Glyceraldehyde 3-phosphate <=> D-Erythrose 4-phosphate + D-Fructose 6-phosphate (R08575, EC 2.2.1.2). Catalysed by transaldolase: AOZ07_09795.
8) D-Erythrose 4-phosphate + D-Xylulose 5-phosphate <=> D-Fructose 6-phosphate + D-Glyceraldehyde 3-phosphate. D-Fructose 6-phosphate + D-Glyceraldehyde 3-phosphate <=> D-Erythrose 4-phosphate + D-Xylulose 5-phosphate (R01067, EC 2.2.1.1). Catalysed by transketolase: AOZ07_09790.
9) D-Fructose 6-phosphate <=> alpha-D-Glucose 6-phosphate. alpha-D-Glucose 6-phosphate <=> D-Fructose 6-phosphate (R13199, EC 5.3.1.9). Catalysed by glucose-6-phosphate isomerase: AOZ07_09800.
10) alpha-D-Glucose 6-phosphate <=> beta-D-Glucose 6-phosphate (R02739, EC 5.3.1.9). Catalysed by glucose-6-phosphate isomerase: AOZ07_09800.

Methylcitrate cycle (module M00982, complete in this genome)
1) Oxaloacetate + Propanoyl-CoA <=> 2-Methylcitrate. 2-Methylcitrate + CoA <=> Propanoyl-CoA + Oxaloacetate + H2O (R00931, EC 2.3.3.5). Catalysed by 2-methylcitrate synthase: AOZ07_06150.
2) 2-Methylcitrate <=> 2-Methyl-trans-aconitate. Reaction R11263. No gene is listed for this step.
3) 2-Methyl-trans-aconitate <=> (Z)-But-2-ene-1,2,3-tricarboxylate. Reaction R11264. No gene is listed for this step.
* Alternative to steps 2-3: 2-Methylcitrate <=> (Z)-But-2-ene-1,2,3-tricarboxylate. 2-Methylcitrate <=> (Z)-But-2-ene-1,2,3-tricarboxylate + H2O (R04424, EC 4.2.1.79). Catalysed by 2-methylcitrate dehydratase: AOZ07_06160.
4) (Z)-But-2-ene-1,2,3-tricarboxylate <=> (2S,3R)-3-Hydroxybutane-1,2,3-tricarboxylate. (2S,3R)-3-Hydroxybutane-1,2,3-tricarboxylate <=> (Z)-But-2-ene-1,2,3-tricarboxylate + H2O (R04425, EC 4.2.1.99). Catalysed by aconitate hydratase A / 2-methylisocitrate dehydratase: acnA (AOZ07_10375).
5) (2S,3R)-3-Hydroxybutane-1,2,3-tricarboxylate <=> Succinate. (2S,3R)-3-Hydroxybutane-1,2,3-tricarboxylate <=> Pyruvate + Succinate (R00409, EC 4.1.3.30). Catalysed by isocitrate/methylisocitrate lyase: AOZ07_02050; methylisocitrate lyase: AOZ07_06155.
6) Succinate <=> Fumarate. Quinone + Succinate <=> Hydroquinone + Fumarate (R02164, EC 1.3.5.1). Catalysed by succinate dehydrogenase flavoprotein subunit: AOZ07_04030, AOZ07_09335; succinate dehydrogenase iron-sulfur subunit: AOZ07_04025; succinate dehydrogenase cytochrome b subunit: AOZ07_04040; succinate dehydrogenase membrane anchor subunit: AOZ07_04035.
7) Fumarate <=> (S)-Malate. (S)-Malate <=> Fumarate + H2O (R01082, EC 4.2.1.2). Catalysed by fumarate hydratase, class I: AOZ07_13220; fumarate hydratase, class II: aspA (AOZ07_04235).
8) (S)-Malate <=> Oxaloacetate. (S)-Malate + Quinone <=> Oxaloacetate + Hydroquinone (R00361, EC 1.1.5.4). Catalysed by malate dehydrogenase (quinone): AOZ07_07155, AOZ07_14345.

Formaldehyde assimilation, ribulose monophosphate pathway (module M00345, complete in this genome)
1) D-Ribulose 5-phosphate + Formaldehyde <=> D-arabino-Hex-3-ulose 6-phosphate (R05338, EC 4.1.2.43). Catalysed by 3-hexulose-6-phosphate synthase: AOZ07_14970.
2) D-arabino-Hex-3-ulose 6-phosphate <=> D-Fructose 6-phosphate (R05339, EC 5.3.1.27). Catalysed by 6-phospho-3-hexuloisomerase: AOZ07_14975.
3) D-Fructose 6-phosphate <=> D-Fructose 1,6-bisphosphate. ATP + D-Fructose 6-phosphate <=> ADP + D-Fructose 1,6-bisphosphate (R00756, EC 2.7.1.11). Catalysed by ATP-dependent phosphofructokinase / diphosphate-dependent phosphofructokinase: AOZ07_12230.
4) D-Fructose 1,6-bisphosphate <=> D-Glyceraldehyde 3-phosphate. D-Fructose 1,6-bisphosphate <=> Glycerone phosphate + D-Glyceraldehyde 3-phosphate (R01068, EC 4.1.2.13). Catalysed by fructose-bisphosphate aldolase, class II: AOZ07_01125.

Reductive pentose phosphate cycle (Calvin cycle) (module M00165, partly present)
1) CO2 + D-Ribulose 1,5-bisphosphate <=> 3-Phospho-D-glycerate. Reaction R00024. No gene is listed for this step.
2) 3-Phospho-D-glycerate <=> 3-Phospho-D-glyceroyl phosphate. ATP + 3-Phospho-D-glycerate <=> ADP + 3-Phospho-D-glyceroyl phosphate (R01512, EC 2.7.2.3). Catalysed by phosphoglycerate kinase: pgk (AOZ07_09870).
3) 3-Phospho-D-glyceroyl phosphate <=> D-Glyceraldehyde 3-phosphate. D-Glyceraldehyde 3-phosphate + Orthophosphate + NAD+ <=> 3-Phospho-D-glyceroyl phosphate + NADH + H+ (R01061, EC 1.2.1.12). Catalysed by glyceraldehyde 3-phosphate dehydrogenase (phosphorylating): AOZ07_08110, AOZ07_09875.
4) D-Glyceraldehyde 3-phosphate <=> Glycerone phosphate (R01015, EC 5.3.1.1). Catalysed by triosephosphate isomerase (TIM): AOZ07_09865.
5) D-Glyceraldehyde 3-phosphate + Glycerone phosphate <=> D-Fructose 1,6-bisphosphate. Reaction R01068 (AOZ07_01125), as in step 4 of module M00345.
6) D-Fructose 1,6-bisphosphate <=> D-Fructose 6-phosphate. D-Fructose 1,6-bisphosphate + H2O <=> D-Fructose 6-phosphate + Orthophosphate (R00762, EC 3.1.3.11). Catalysed by fructose-1,6-bisphosphatase II: AOZ07_04250.
7) D-Fructose 6-phosphate + D-Glyceraldehyde 3-phosphate <=> D-Erythrose 4-phosphate + D-Xylulose 5-phosphate. Reaction R01067 (AOZ07_09790), as in step 8 of module M00004.
8) D-Erythrose 4-phosphate + Glycerone phosphate <=> Sedoheptulose 1,7-bisphosphate. Sedoheptulose 1,7-bisphosphate <=> Glycerone phosphate + D-Erythrose 4-phosphate (R01829, EC 4.1.2.13). Catalysed by fructose-bisphosphate aldolase, class II: AOZ07_01125.
9) From the product of step 7: D-Erythrose 4-phosphate + D-Fructose 6-phosphate <=> Sedoheptulose 7-phosphate + D-Glyceraldehyde 3-phosphate. Reaction R08575 (AOZ07_09795), as in step 7 of module M00004.
10) From the product of step 8: Sedoheptulose 1,7-bisphosphate <=> Sedoheptulose 7-phosphate. Reaction R01845. No gene is listed for this step.
11) Sedoheptulose 7-phosphate + D-Glyceraldehyde 3-phosphate <=> D-Ribose 5-phosphate + D-Xylulose 5-phosphate. Reaction R01641 (AOZ07_09790), as in step 6 of module M00004.
12) D-Ribose 5-phosphate <=> D-Ribulose 5-phosphate. Reaction R01056 (AOZ07_09635), as in step 5 of module M00004.
13) From the product of step 11: D-Xylulose 5-phosphate <=> D-Ribulose 5-phosphate. Reaction R01529 (AOZ07_10185), as in step 4 of module M00004.
14) D-Ribulose 5-phosphate <=> D-Ribulose 1,5-bisphosphate. Reaction R01523. No gene is listed for this step.

Phenylacetate degradation, phenylaxetate => acetyl-CoA/succinyl-CoA (module M00878, partly present)
1) Phenylacetic acid <=> Phenylacetyl-CoA. ATP + Phenylacetic acid + CoA <=> AMP + Diphosphate + Phenylacetyl-CoA (R02539, EC 6.2.1.30). Catalysed by phenylacetate-CoA ligase: AOZ07_12660.
2) Phenylacetyl-CoA <=> 2-(1,2-Epoxy-1,2-dihydrophenyl)acetyl-CoA. Phenylacetyl-CoA + Oxygen + NADPH + H+ <=> 2-(1,2-Epoxy-1,2-dihydrophenyl)acetyl-CoA + H2O + NADP+ (R09838, EC 1.14.13.149). Catalysed by ring-1,2-phenylacetyl-CoA epoxidase subunit PaaA: AOZ07_12625; ring-1,2-phenylacetyl-CoA epoxidase subunit PaaB: AOZ07_12620; ring-1,2-phenylacetyl-CoA epoxidase subunit PaaC: AOZ07_12615; ring-1,2-phenylacetyl-CoA epoxidase subunit PaaD: AOZ07_12610; ring-1,2-phenylacetyl-CoA epoxidase subunit PaaE: AOZ07_12605.
3) 2-(1,2-Epoxy-1,2-dihydrophenyl)acetyl-CoA <=> 2-Oxepin-2(3H)-ylideneacetyl-CoA. Reaction R09837. No gene is listed for this step.
4) 2-Oxepin-2(3H)-ylideneacetyl-CoA <=> 3-Oxo-5,6-dehydrosuberyl-CoA semialdehyde. 2-Oxepin-2(3H)-ylideneacetyl-CoA + H2O <=> 3-Oxo-5,6-dehydrosuberyl-CoA semialdehyde (R09836, EC 3.3.2.12). Catalysed by oxepin-CoA hydrolase / 3-oxo-5,6-dehydrosuberyl-CoA semialdehyde dehydrogenase: AOZ07_12680.
5) 3-Oxo-5,6-dehydrosuberyl-CoA semialdehyde <=> 3-Oxo-5,6-dehydrosuberyl-CoA. 3-Oxo-5,6-dehydrosuberyl-CoA semialdehyde + NADP+ + H2O <=> 3-Oxo-5,6-dehydrosuberyl-CoA + NADPH + H+ (R09820, EC 1.2.1.91). Catalysed by oxepin-CoA hydrolase / 3-oxo-5,6-dehydrosuberyl-CoA semialdehyde dehydrogenase: AOZ07_12680.
6) 3-Oxo-5,6-dehydrosuberyl-CoA <=> 5-Carboxy-2-pentenoyl-CoA. Reaction R09839. No gene is listed for this step.
7) 5-Carboxy-2-pentenoyl-CoA <=> (3S)-3-Hydroxyadipyl-CoA. Reaction R06942. No gene is listed for this step.
8) (3S)-3-Hydroxyadipyl-CoA <=> 3-Oxoadipyl-CoA. (3S)-3-Hydroxyadipyl-CoA + NAD+ <=> 3-Oxoadipyl-CoA + NADH + H+ (R06941, EC 1.1.1.157). Catalysed by 3-hydroxybutyryl-CoA dehydrogenase: AOZ07_03495, AOZ07_09265, AOZ07_12695.
9) 3-Oxoadipyl-CoA <=> Succinyl-CoA. Succinyl-CoA + Acetyl-CoA <=> CoA + 3-Oxoadipyl-CoA (R00829, EC 2.3.1.16). Catalysed by acetyl-CoA acyltransferase: AOZ07_11275, AOZ07_10310.

Assimilatory sulfate reduction, sulfate => H2S (module M00176, partly present)
1) Sulfate <=> Adenylyl sulfate. ATP + Sulfate <=> Diphosphate + Adenylyl sulfate (R00529, EC 2.7.7.4). Catalysed by sulfate adenylyltransferase subunit 1: AOZ07_09540; sulfate adenylyltransferase subunit 2: AOZ07_09545.
2) Adenylyl sulfate <=> 3'-Phosphoadenylyl sulfate. Reaction R00509. No gene is listed for this step.
3) 3'-Phosphoadenylyl sulfate <=> Sulfite. Thioredoxin + 3'-Phosphoadenylyl sulfate <=> Thioredoxin disulfide + Sulfite + Adenosine 3',5'-bisphosphate (R02021, EC 1.8.4.8). Catalysed by phosphoadenosine phosphosulfate reductase: AOZ07_09550.
4) Sulfite <=> Hydrogen sulfide. Hydrogen sulfide + 6 Oxidized ferredoxin + 3 H2O <=> Sulfite + 6 Reduced ferredoxin + 6 H+ (R00859, EC 1.8.7.1). Catalysed by sulfite reductase (ferredoxin): AOZ07_09555.

Assimilatory nitrate reduction, nitrate => ammonia (module M00531, partly present)
1) Nitrate <=> Nitrite. Nitrite + Acceptor + H2O <=> Nitrate + Reduced acceptor (R00798, EC 1.7.99.-). Catalysed by assimilatory nitrate reductase electron transfer subunit: AOZ07_15035; assimilatory nitrate reductase catalytic subunit: AOZ07_15030.
2) Nitrite <=> Ammonia. Ammonia + 3 NAD+ + 2 H2O <=> Nitrite + 3 NADH + 3 H+ (R00787, EC 1.7.1.15). Catalysed by nitrite reductase (NADH) large subunit: AOZ07_15045; nitrite reductase (NADH) small subunit: AOZ07_15040.

Further reactions
* Acetyl-CoA <=> Malonyl-CoA. ATP + Acetyl-CoA + HCO3- <=> ADP + Orthophosphate + Malonyl-CoA (R00742, EC 6.4.1.2). Catalysed by acetyl-CoA/propionyl-CoA/long-chain acyl-CoA carboxylase, biotin carboxylase, biotin carboxyl carrier protein: AOZ07_03720, AOZ07_04490.
* Propanoyl-CoA <=> (S)-Methylmalonyl-CoA. ATP + Propanoyl-CoA + HCO3- <=> ADP + Orthophosphate + (S)-Methylmalonyl-CoA (R01859, EC 6.4.1.3). Catalysed by acetyl-CoA/propionyl-CoA/long-chain acyl-CoA carboxylase, biotin carboxylase, biotin carboxyl carrier protein: AOZ07_03720, AOZ07_04490; propionyl-CoA/long-chain acyl-CoA carboxylase carboxyl transferase subunit: AOZ07_04595.
* Acetoacetyl-CoA <=> Acetyl-CoA. 2 Acetyl-CoA <=> CoA + Acetoacetyl-CoA (R00238, EC 2.3.1.16, 2.3.1.9). Catalysed by acetyl-CoA C-acetyltransferase: AOZ07_08315, AOZ07_09735, AOZ07_11275, AOZ07_14770; acetyl-CoA acyltransferase: AOZ07_11275, AOZ07_10310.
* Catechol <=> 2-Hydroxymuconate semialdehyde. Catechol + Oxygen <=> 2-Hydroxymuconate semialdehyde (R00816, EC 1.13.11.2). Catalysed by catechol 2,3-dioxygenase: AOZ07_07755.
* 2-Hydroxymuconate <=> gamma-Oxalocrotonate (R03966, EC 5.3.2.6). Catalysed by 4-oxalocrotonate tautomerase: AOZ07_15115.
* 4-Methylcatechol <=> 2-Hydroxy-5-methyl-cis,cis-muconic semialdehyde. 4-Methylcatechol + Oxygen <=> 2-Hydroxy-5-methyl-cis,cis-muconic semialdehyde (R05295, EC 1.13.11.2). Catalysed by catechol 2,3-dioxygenase: AOZ07_07755.
* 2-Hydroxy-5-methyl-cis,cis-muconate <=> 2-Oxo-5-methyl-cis-muconate (R05389, EC 5.3.2.6). Catalysed by 4-oxalocrotonate tautomerase: AOZ07_15115.
* Pyruvate <=> Oxaloacetate. ATP + Pyruvate + HCO3- <=> ADP + Orthophosphate + Oxaloacetate (R00344, EC 6.4.1.1). Catalysed by pyruvate carboxylase: AOZ07_06300.
* Succinate <=> Succinyl-CoA. ATP + Succinate + CoA <=> ADP + Orthophosphate + Succinyl-CoA (R00405, EC 6.2.1.5). Catalysed by succinyl-CoA synthetase alpha subunit: AOZ07_03410; succinyl-CoA synthetase beta subunit: AOZ07_03405.
* 2-Oxoglutarate <=> Isocitrate. Isocitrate + NADP+ <=> 2-Oxoglutarate + CO2 + NADPH + H+ (R00267, EC 1.1.1.42). Catalysed by isocitrate dehydrogenase: AOZ07_03765.
* Isocitrate <=> cis-Aconitate. Isocitrate <=> cis-Aconitate + H2O (R01900, EC 4.2.1.3). Catalysed by aconitate hydratase: acnA.
* cis-Aconitate <=> Citrate. Citrate <=> cis-Aconitate + H2O (R01325, EC 4.2.1.3). Catalysed by aconitate hydratase: acnA.
* Oxaloacetate + Acetyl-CoA <=> Citrate. Citrate + CoA <=> Acetyl-CoA + H2O + Oxaloacetate (R00351, EC 2.3.3.1, 2.3.3.5). Catalysed by citrate synthase: AOZ07_11150; 2-methylcitrate synthase: AOZ07_06150.
* Isocitrate <=> Oxalosuccinate. Isocitrate + NADP+ <=> Oxalosuccinate + NADPH + H+ (R01899, EC 1.1.1.42). Catalysed by isocitrate dehydrogenase: AOZ07_03765.
* Oxalosuccinate <=> 2-Oxoglutarate. Oxalosuccinate <=> 2-Oxoglutarate + CO2 (R00268, EC 1.1.1.42). Catalysed by isocitrate dehydrogenase: AOZ07_03765.
* 2-Oxoglutarate <=> L-Glutamate. L-Glutamate + NADP+ + H2O <=> 2-Oxoglutarate + Ammonia + NADPH + H+ (R00248, EC 1.4.1.13, 1.4.1.4). Catalysed by glutamate dehydrogenase (NADP+): AOZ07_12785; glutamate synthase (NADPH) large chain: AOZ07_10085; glutamate synthase (NADPH) small chain: gltD (AOZ07_10080).
* L-Lysine <=> 5-Aminopentanamide. L-Lysine + Oxygen <=> 5-Aminopentanamide + CO2 + H2O (R00449, EC 1.13.12.2). Catalysed by lysine 2-monooxygenase: AOZ07_00795.
* 5-Aminopentanoate <=> 5-Oxopentanoate. 5-Aminopentanoate + 2-Oxoglutarate <=> 5-Oxopentanoate + L-Glutamate (R02274, EC 2.6.1.48). Catalysed by 4-aminobutyrate aminotransferase / (S)-3-amino-2-methylpropionate transaminase / 5-aminovalerate transaminase: AOZ07_12505.
* 5-Oxopentanoate <=> Glutarate. 5-Oxopentanoate + NAD+ + H2O <=> Glutarate + NADH + H+ (R02401, EC 1.2.1.20). Catalysed by succinate-semialdehyde dehydrogenase / glutarate-semialdehyde dehydrogenase: AOZ07_04335, AOZ07_13665, AOZ07_15745.
* Glutaryl-CoA <=> Crotonoyl-CoA. Glutaryl-CoA + Electron-transferring flavoprotein <=> Crotonoyl-CoA + Reduced electron-transferring flavoprotein + CO2 (R02488, EC 1.3.8.6). Catalysed by glutaryl-CoA dehydrogenase: AOZ07_01035, AOZ07_03485, AOZ07_11280, AOZ07_13645.
* Glycine <=> L-Serine. 5,10-Methylenetetrahydrofolate + Glycine + H2O <=> Tetrahydrofolate + L-Serine (R00945, EC 2.1.2.1). Catalysed by glycine hydroxymethyltransferase: AOZ07_13505, AOZ07_16515.
* L-Serine <=> Hydroxypyruvate. L-Serine + Glyoxylate <=> Hydroxypyruvate + Glycine (R00588, EC 2.6.1.45). Catalysed by alanine-glyoxylate transaminase / serine-glyoxylate transaminase / serine-pyruvate transaminase: AOZ07_05455.
* Hydroxypyruvate <=> D-Glycerate. D-Glycerate + NAD+ <=> Hydroxypyruvate + NADH + H+ (R01388, EC 1.1.1.26). Catalysed by glyoxylate reductase: AOZ07_16525.
* D-Glycerate <=> 2-Phospho-D-glycerate. D-Glycerate + ATP <=> 2-Phospho-D-glycerate + ADP (R08572, EC 2.7.1.165). Catalysed by glycerate 2-kinase: AOZ07_17025.
* 2-Phospho-D-glycerate <=> Phosphoenolpyruvate. 2-Phospho-D-glycerate <=> Phosphoenolpyruvate + H2O (R00658, EC 4.2.1.11). Catalysed by enolase 1/2/3: eno (AOZ07_04115).
* trans-Cinnamate <=> cis-3-(3-Carboxyethenyl)-3,5-cyclohexadiene-1,2-diol. trans-Cinnamate + Oxygen + NADH + H+ <=> cis-3-(3-Carboxyethenyl)-3,5-cyclohexadiene-1,2-diol + NAD+ (R06783, EC 1.14.12.19). Catalysed by 3-phenylpropionate/trans-cinnamate dioxygenase ferredoxin reductase component: AOZ07_03920, AOZ07_13955, AOZ07_14295; 3-phenylpropionate/trans-cinnamate dioxygenase ferredoxin component: AOZ07_14300.
* Acetate <=> Acetyl-CoA. ATP + Acetate + CoA <=> AMP + Diphosphate + Acetyl-CoA (R00235, EC 6.2.1.1). Catalysed by acetyl-CoA synthetase: AOZ07_01720, AOZ07_07720, AOZ07_07745, AOZ07_12910.
* Formate + Tetrahydrofolate <=> 10-Formyltetrahydrofolate. Tetrahydrofolate + Formate + ATP <=> ADP + Orthophosphate + 10-Formyltetrahydrofolate (R00943, EC 6.3.4.3). Catalysed by formate--tetrahydrofolate ligase: AOZ07_03740.
* 10-Formyltetrahydrofolate <=> 5,10-Methenyltetrahydrofolate. 5,10-Methenyltetrahydrofolate + H2O <=> 10-Formyltetrahydrofolate + H+ (R01655, EC 3.5.4.9). Catalysed by methylenetetrahydrofolate dehydrogenase (NADP+) / methenyltetrahydrofolate cyclohydrolase: AOZ07_03910, AOZ07_16535.
* 5,10-Methenyltetrahydrofolate <=> 5,10-Methylenetetrahydrofolate. 5,10-Methylenetetrahydrofolate + NADP+ <=> 5,10-Methenyltetrahydrofolate + NADPH (R01220, EC 1.5.1.5). Catalysed by methylenetetrahydrofolate dehydrogenase (NADP+) / methenyltetrahydrofolate cyclohydrolase: AOZ07_03910, AOZ07_16535.
* 5-Aminopentanal <=> 5-Aminopentanoate. 5-Aminopentanal + NAD+ + H2O <=> 5-Aminopentanoate + NADH + H+ (R12215, EC 1.2.1.19). Catalysed by aminobutyraldehyde dehydrogenase: AOZ07_01695.
* D-Galactonate <=> 2-Dehydro-3-deoxy-D-galactonate. D-Galactonate <=> 2-Dehydro-3-deoxy-D-galactonate + H2O (R03033, EC 4.2.1.6). Catalysed by galactonate dehydratase: AOZ07_15925.
* L-Aspartate <=> 4-Phospho-L-aspartate. ATP + L-Aspartate <=> ADP + 4-Phospho-L-aspartate (R00480, EC 2.7.2.4). Catalysed by aspartate kinase: AOZ07_01955.
* 4-Phospho-L-aspartate <=> L-Aspartate 4-semialdehyde. L-Aspartate 4-semialdehyde + Orthophosphate + NADP+ <=> 4-Phospho-L-aspartate + NADPH + H+ (R02291, EC 1.2.1.11). Catalysed by aspartate-semialdehyde dehydrogenase: AOZ07_12290.
* 2-Hydroxy-5-carboxymethylmuconate semialdehyde <=> 5-Carboxymethyl-2-hydroxymuconate. 2-Hydroxy-5-carboxymethylmuconate semialdehyde + NAD+ + H2O <=> 5-Carboxymethyl-2-hydroxymuconate + NADH + H+ (R04418, EC 1.2.1.60). Catalysed by 5-carboxymethyl-2-hydroxymuconic-semialdehyde dehydrogenase: AOZ07_06915.
* L-Ribulose 5-phosphate <=> D-Xylulose 5-phosphate (R05850, EC 5.1.3.4). Catalysed by L-ribulose-5-phosphate 4-epimerase: AOZ07_17340.
* 2-Dehydro-3-deoxy-6-phospho-D-gluconate <=> Pyruvate + D-Glyceraldehyde 3-phosphate. 2-Dehydro-3-deoxy-6-phospho-D-gluconate <=> D-Glyceraldehyde 3-phosphate + Pyruvate (R05605, EC 4.1.2.14). Catalysed by 2-dehydro-3-deoxyphosphogluconate aldolase / (4S)-4-hydroxy-2-oxoglutarate aldolase: AOZ07_16055.
* 3-Oxopropanoate <=> Acetyl-CoA. 3-Oxopropanoate + CoA + NAD+ <=> Acetyl-CoA + CO2 + NADH + H+ (R00705, EC 1.2.1.18, 1.2.1.27). Catalysed by malonate-semialdehyde dehydrogenase (acetylating) / methylmalonate-semialdehyde dehydrogenase: AOZ07_13390, AOZ07_17445.
* 3-Oxopropanoate <=> Acetyl-CoA. 3-Oxopropanoate + CoA + NADP+ <=> Acetyl-CoA + CO2 + NADPH + H+ (R00706, EC 1.2.1.18). Catalysed by malonate-semialdehyde dehydrogenase (acetylating) / methylmalonate-semialdehyde dehydrogenase: AOZ07_13390, AOZ07_17445.
* 2-Oxo-2,3-dihydrofuran-5-acetate <=> 3-Oxoadipate. 2-Oxo-2,3-dihydrofuran-5-acetate + H2O <=> 3-Oxoadipate (R02991, EC 3.1.1.24). Catalysed by 3-oxoadipate enol-lactonase: AOZ07_02295.
* Acetaldehyde <=> Acetate. Acetaldehyde + NAD+ + H2O <=> Acetate + NADH + H+ (R00710, EC 1.2.1.3). Catalysed by aldehyde dehydrogenase (NAD+): AOZ07_00325.
* Acetaldehyde <=> Acetate. Acetaldehyde + NADP+ + H2O <=> Acetate + NADPH + H+ (R00711, EC 1.2.1.-). Catalysed by aldehyde dehydrogenase: AOZ07_00720.
* Glycolate <=> Glyoxylate. Glycolate + Oxygen <=> Glyoxylate + Hydrogen peroxide (R00475, EC 1.1.3.15). Catalysed by glycolate dehydrogenase FAD-linked subunit: AOZ07_02785, AOZ07_13400.
* Glycolate <=> Glyoxylate. Glycolate + Acceptor <=> Glyoxylate + Reduced acceptor (R00476, EC 1.1.99.14). Catalysed by glycolate dehydrogenase FAD-linked subunit: AOZ07_02785, AOZ07_13400.
* Glycolate <=> Glyoxylate. Glycolate + NAD+ <=> Glyoxylate + NADH + H+ (R00717, EC 1.1.1.26). Catalysed by glyoxylate reductase: AOZ07_16525.
* Succinate <=> Succinyl-CoA. Succinyl-CoA + Acetate <=> Acetyl-CoA + Succinate (R10343, EC 2.8.3.18). Catalysed by succinyl-CoA:acetate CoA-transferase: AOZ07_17765.
* (S)-Malate <=> Glyoxylate. (S)-Malate + CoA <=> Acetyl-CoA + H2O + Glyoxylate (R00472, EC 2.3.3.9). Catalysed by malate synthase: AOZ07_02045, AOZ07_17190.
* Pyruvate <=> Phosphoenolpyruvate. ATP + Pyruvate <=> ADP + Phosphoenolpyruvate (R00200, EC 2.7.1.40). Catalysed by pyruvate kinase: AOZ07_10075.
* Pyruvate <=> Acetyl-CoA. Pyruvate + CoA + NAD+ <=> Acetyl-CoA + CO2 + NADH + H+ (R00209, EC 1.2.1.104). Catalysed by pyruvate dehydrogenase E1 component: AOZ07_07940; dihydrolipoyl dehydrogenase: AOZ07_10515; pyruvate dehydrogenase E2 component (dihydrolipoyllysine-residue acetyltransferase): AOZ07_10520.
* Pyruvate + Succinate semialdehyde <=> 2,4-Dihydroxyhept-2-enedioate. Succinate semialdehyde + Pyruvate <=> 2,4-Dihydroxyhept-2-enedioate (R01647, EC 4.1.2.52). Catalysed by 4-hydroxy-2-oxoheptanedioate aldolase: AOZ07_03620, AOZ07_16735.
* Succinate semialdehyde <=> Succinate. Succinate semialdehyde + NAD+ + H2O <=> Succinate + NADH + H+ (R00713, EC 1.2.1.16). Catalysed by succinate-semialdehyde dehydrogenase / glutarate-semialdehyde dehydrogenase: AOZ07_04335, AOZ07_13665, AOZ07_15745.
* Succinate semialdehyde <=> Succinate. Succinate semialdehyde + NADP+ + H2O <=> Succinate + NADPH + H+ (R00714, EC 1.2.1.16, 1.2.1.79). Catalysed by succinate-semialdehyde dehydrogenase / glutarate-semialdehyde dehydrogenase: AOZ07_04335, AOZ07_13665, AOZ07_15745.
* (S)-3-Hydroxybutanoyl-CoA <=> Acetoacetyl-CoA. (S)-3-Hydroxybutanoyl-CoA + NADP+ <=> Acetoacetyl-CoA + NADPH + H+ (R01976, EC 1.1.1.157). Catalysed by 3-hydroxybutyryl-CoA dehydrogenase: AOZ07_03495, AOZ07_09265, AOZ07_12695.
* Oxaloacetate <=> Phosphoenolpyruvate. GTP + Oxaloacetate <=> GDP + Phosphoenolpyruvate + CO2 (R00431, EC 4.1.1.32). Catalysed by phosphoenolpyruvate carboxykinase (GTP): AOZ07_02595.
* Oxaloacetate <=> Phosphoenolpyruvate. ITP + Oxaloacetate <=> IDP + Phosphoenolpyruvate + CO2 (R00726, EC 4.1.1.32). Catalysed by phosphoenolpyruvate carboxykinase (GTP): AOZ07_02595.
* L-Glutamate <=> L-Glutamine. 2 L-Glutamate + NADP+ <=> L-Glutamine + 2-Oxoglutarate + NADPH + H+ (R00114, EC 1.4.1.13). Catalysed by glutamate synthase (NADPH) large chain: AOZ07_10085; glutamate synthase (NADPH) small chain: gltD.
* L-Glutamate <=> 2-Oxoglutarate. L-Glutamate + NAD+ + H2O <=> 2-Oxoglutarate + Ammonia + NADH + H+ (R00243, EC 1.4.1.2). Catalysed by glutamate dehydrogenase: AOZ07_10735.
* 2-Oxoglutarate <=> Succinyl-CoA. 2-Oxoglutarate + CoA + NAD+ <=> Succinyl-CoA + CO2 + NADH + H+ (R08549, EC 1.2.1.105). Catalysed by dihydrolipoyl dehydrogenase: AOZ07_10515; multifunctional 2-oxoglutarate metabolism enzyme: kgd (AOZ07_06460).
* 4-Aminobutanoate <=> Succinate semialdehyde. 4-Aminobutanoate + 2-Oxoglutarate <=> Succinate semialdehyde + L-Glutamate (R01648, EC 2.6.1.19). Catalysed by 4-aminobutyrate aminotransferase / (S)-3-amino-2-methylpropionate transaminase / 5-aminovalerate transaminase: AOZ07_12505.
* L-Glutamate <=> L-Glutamyl-tRNA(Glu). tRNA(Glu) + L-Glutamate + ATP <=> L-Glutamyl-tRNA(Glu) + Diphosphate + AMP (R05578, EC 6.1.1.17). Catalysed by glutamyl-tRNA synthetase: AOZ07_01985, AOZ07_07405.
* L-Glutamyl-tRNA(Glu) <=> (S)-4-Amino-5-oxopentanoate. L-Glutamyl-tRNA(Glu) + NADPH + H+ <=> (S)-4-Amino-5-oxopentanoate + tRNA(Glu) + NADP+ (R04109, EC 1.2.1.70). Catalysed by glutamyl-tRNA reductase: AOZ07_11030.
* (S)-4-Amino-5-oxopentanoate <=> 5-Aminolevulinate. 5-Aminolevulinate <=> (S)-4-Amino-5-oxopentanoate (R02272, EC 5.4.3.8). Catalysed by glutamate-1-semialdehyde 2,1-aminomutase: AOZ07_10990.
* 5-Aminolevulinate <=> Porphobilinogen. 2 5-Aminolevulinate <=> Porphobilinogen + 2 H2O (R00036, EC 4.2.1.24). Catalysed by porphobilinogen synthase: AOZ07_10995.
* Porphobilinogen <=> Hydroxymethylbilane. 4 Porphobilinogen + H2O <=> Hydroxymethylbilane + 4 Ammonia (R00084, EC 2.5.1.61). Catalysed by hydroxymethylbilane synthase: AOZ07_11005.
